One subsystem of NT5032 (franciscozorrilla/melanie_screen_GEMs), a genome-scale metabolic model of an organism or community that the file does not name: 3 reactions and 3 genes.
The model file names no subsystems; reactions are grouped by the subsystem or pathway that their identifiers have in BiGG, VMH, KEGG or MetaCyc, so a group may be only a fragment of its pathway.

1. Adenylate kinase (Inorganic triphosphate), EC 2.7.4.3
   AMP + Inorganic triphosphate <-> ADP + Diphosphate  (cytosol)
   Genes: NZ_CP075979_1_2565

2. CTP synthase  NH3, EC 6.3.4.2
   ATP + Ammonium + UTP -> ADP + CTP + 2 H+ + Phosphate  (cytosol)
   Genes: NZ_CP075979_1_2394

3. 5-Methylcytosine aminohydrolase, EC 3.5.4.1
   H+ + H2O + 5-Methylcytosine <-> Ammonium + Thymine  (cytosol)
   Genes: NZ_CP075979_1_34

Genes: NZ_CP075979_1_2565, NZ_CP075979_1_2394, NZ_CP075979_1_34

Subsystem: Nucleotide Metabolism